AGORA2 Bacteroides vulgatus ERR2221273: Thiamine metabolism
Organism: Bacteroides vulgatus ERR2221273
8 reactions and 8 genes.

1. 4-amino-5-hydroxymethyl-2-methylpyrimidine synthetase
   5-amino-1-(5-phospho-D-ribosyl)imidazole + Water => 4-Amino-5-hydroxymethyl-2-methylpyrimidine + glycolaldehyde + 0.5 O2 + hydrogenphosphate  (cytosol)
   Genes: ERR2221273.contigs.RAST.CDS.1470

2. hydroxymethylpyrimidine kinase (ATP), EC 2.7.1.49
   4-Amino-5-hydroxymethyl-2-methylpyrimidine + ATP => 4-Amino-2-methyl-5-phosphomethylpyrimidine + ADP + proton  (cytosol)
   Genes: ERR2221273.contigs.RAST.CDS.2476

3. phosphomethylpyrimidine kinase, EC 2.7.4.7
   4-Amino-2-methyl-5-phosphomethylpyrimidine + ATP => 2-Methyl-4-amino-5-hydroxymethylpyrimidine diphosphate + ADP  (cytosol)
   Genes: ERR2221273.contigs.RAST.CDS.2476

4. thiamine-phosphate diphosphorylase, EC 2.5.1.3
   2-Methyl-4-amino-5-hydroxymethylpyrimidine diphosphate + 4-Methyl-5-(2-phosphoethyl)-thiazole + proton => Diphosphate + Thiamin monophosphate  (cytosol)
   Genes: ERR2221273.contigs.RAST.CDS.1472

5. thiamine-phosphate kinase, EC 2.7.4.16
   ATP + Thiamin monophosphate => ADP + Thiamine diphosphate  (cytosol)
   Genes: ERR2221273.contigs.RAST.CDS.232

6. 4-amino-2-methyl-5-phosphomethylpyrimidine synthetase
   5-amino-1-(5-phospho-D-ribosyl)imidazole + Water + Nicotinamide adenine dinucleotide => 4-Amino-2-methyl-5-phosphomethylpyrimidine + 2 Formate + 3 proton + Nicotinamide adenine dinucleotide - reduced  (cytosol)

7. thiazole phosphate synthesis
   ATP + L-cysteine + 1-deoxy-D-xylulose 5-phosphate + L-tyrosine => 4-Hydroxy-benzyl alcohol + 4-Methyl-5-(2-phosphoethyl)-thiazole + L-alanine + AMP + Carbon dioxide + Water + proton + Diphosphate  (cytosol)
   Genes: unknown gene and ERR2221273.contigs.RAST.CDS.1471 and ERR2221273.contigs.RAST.CDS.1466 and ERR2221273.contigs.RAST.CDS.1473 and unknown genes

8. Thiamin Pyrophosphokinase (Ec 2.7.6.2)
   ATP + Thiamin => AMP + proton + Thiamine diphosphate  (cytosol)
   Genes: ERR2221273.contigs.RAST.CDS.877